Alternate Carbon Metabolism in Streptosporangium roseum DSM 43021
Subsystem of KBase model GCF_000024865.1, a genome-scale metabolic model of Streptosporangium roseum DSM 43021. It holds 5 reactions and 12 genes.
The model file names no subsystems; reactions are grouped by the subsystem or pathway that their identifiers have in BiGG, VMH, KEGG or MetaCyc, so a group may be only a fragment of its pathway.

1. Lactose galactohydrolase (rxn00816_c0), EC 3.2.1.108, 3.2.1.23
   H2O + LACT ⇌ D-Glucose + Galactose  (cytosol)
   Genes: SROS_RS27675 and SROS_RS35950 and SROS_RS06185 and SROS_RS44570 and SROS_RS37165 and SROS_RS16115
   KEGG R06114

2. Arbutin 6-phosphate glucohydrolase (rxn08025_c0), EC 3.2.1.86
   H2O + Arbutin-6P ⇌ D-glucose-6-phosphate + Quinol  (cytosol)
   Genes: SROS_RS28070

3. Glycolate oxidase (rxn08655_c0)
   Glycolate + Ubiquinone-8 ⇌ Glyoxalate + Ubiquinol-8  (cytosol)
   Genes: SROS_RS45710 and SROS_RS10935 and SROS_RS30690 and SROS_RS10925 and SROS_RS10930

4. Glycolate oxidase (rxn08656_c0)
   Glycolate + Menaquinone 8 → Glyoxalate + Menaquinol 8  (cytosol)
   Genes: SROS_RS45710 and SROS_RS10935 and SROS_RS30690 and SROS_RS10925 and SROS_RS10930

5. Glycolate oxidase (rxn08657_c0)
   Glycolate + 2-Demethylmenaquinone 8 → Glyoxalate + 2-Demethylmenaquinol 8  (cytosol)
   Genes: SROS_RS45710 and SROS_RS10935 and SROS_RS30690 and SROS_RS10925 and SROS_RS10930

Genes: SROS_RS27675, SROS_RS35950, SROS_RS06185, SROS_RS44570, SROS_RS37165, SROS_RS16115, SROS_RS28070, SROS_RS45710, SROS_RS10935, SROS_RS30690, SROS_RS10925, SROS_RS10930